One subsystem of EMBL GEMs Helicobacter trogontum ATCC 700114, a genome-scale metabolic model of Helicobacter trogontum ATCC 700114: 3 reactions.
The model file names no subsystems; reactions are grouped by the subsystem or pathway that their identifiers have in BiGG, VMH, KEGG or MetaCyc, so a group may be only a fragment of its pathway.

- ATP + 8 CoA + 6 FAD + 7 H2O + Hexadecenoate (n-C16:1) + 7 NAD+ → 8 Acetyl-CoA + AMP + 6 FADH2 + 7 H+ + 7 NADH + Diphosphate in the cytosol. FAO11, no gene assigned.
- Dodecanoate (n-C12:0) + 3 H+ + Malonyl-CoA + 2 NADPH → CO2 + CoA + H2O + 2 NADP+ + Tetradecanoate (n-C14:0) in the cytosol. Fatty acid synthase  n C140 (EC 2.3.1.85), no gene assigned.
- 4 H+ + Hexadecanoate (n-C16:0) + Malonyl-CoA + 3 NADPH + O2 → CO2 + CoA + 3 H2O + 3 NADP+ + Octadecenoate (n-C18:1) in the cytosol. Fatty acid synthase  n C181, no gene assigned.

Subsystem: Fatty Acid Metabolism